Steroid metabolism in Bacillus cereus BAG3X2 2
Subsystem of AGORA2 Bacillus cereus BAG3X2 2, a genome-scale metabolic model of Bacillus cereus BAG3X2 2, version 2.01. It holds 4 reactions and 5 genes.

1. Acetyl-CoA:cortisol O-acetyltransferase (ACCOACORAT)
   Acetyl-CoA + cortisol <-> CoA + Hydrocortisone acetate  (cytosol)
   Genes: WP_000476497.1

2. 3alpha,7alpha,24-trihydroxy-5beta-cholestanoyl-CoA oxidoreductase (NAD) (CE5166OR)
   25(S)-trihydroxycoprostanoyl-CoA + NAD+ <-> 3a,7a-Dihydroxy-5b-24-oxocholestanoyl-CoA + H+ + NADH  (cytosol)
   Genes: WP_000486378.1 or IE5_RS24630

3. cholesterol ester acylhydrolase (CHEAH)
   H2O + cholesterol ester <-> R total 2 position + cholesterol + H+  (cytosol)
   Genes: IE5_RS12515

4. ergosterol:NADP+ D24(241)-oxidoreductase (ERGTLOR)
   Ergosterol + NADP+ <-> Ergosta-5,7,22,24,(28)-tetraen-3beta-ol + H+ + NADPH  (cytosol)
   Genes: WP_000008040.1